GCA_000010425.1 (dienerlab/2026_strain_course): PWY-8140
Organism: an organism or community that the file does not name
5 reactions and 2 genes.

reaction | equation | compartment | EC | gene rule | PMID
rxn00417_c0: glutamine racemase | L-Glutamine <=> D-Glutamine | cytosol | 5.1.1.10, 5.1.1.1 | AP009256_1_513 or AP009256_1_656 | -
rxn00425_c0: serine racemase | L-Serine <=> D-Serine | cytosol | 5.1.1.10, 5.1.1.1 | AP009256_1_513 or AP009256_1_656 | -
rxn00472_c0: ornithine racemase | Ornithine <=> D-Ornithine | cytosol | 5.1.1.10, 5.1.1.1 | AP009256_1_513 or AP009256_1_656 | -
rxn00652_c0: 2-Amino-3-mercaptopropionic acid racemase | L-Cysteine <=> D-Cysteine | cytosol | 5.1.1.10, 5.1.1.1 | AP009256_1_513 or AP009256_1_656 | -
rxn05955_c0: amino-acid racemase | L-Amino acid <=> D-Amino acid | cytosol | 5.1.1.10, 5.1.1.1 | AP009256_1_513 or AP009256_1_656 | -

Genes: AP009256_1_513, AP009256_1_656